AGORA2 Citrobacter freundii GTC 09629, a genome-scale metabolic model of Citrobacter freundii GTC 09629: subsystems with one or two reactions

Polycyclic aromatic hydrocarbon degradation
- 1-Hydroxy-2-naphthoate + 2 H+ + NADH + O2 => 1,2-Naphthalenediol + CO2 + H2O + NAD+ in the cytosol. Salicylate hydroxylase (EC 1.14.13.1), encoded by WP_003027371.1.
- H+ + NADH + O2 + Salicylic acid, o-Hydroxybenzoic acid => Catechol + CO2 + H2O + NAD+ in the cytosol. salicylate,NADH:oxygen oxidoreductase (1-hydroxylating, decarboxylating) (EC 1.14.13.1), encoded by WP_003027371.1.

Chlorocyclohexane and chlorobenzene degradation
- 2-Chloro-cis,cis-muconate + H+ <=> Hydrochloric Acid + trans-4-Carboxymethylenebut-2-en-4-olide in the cytosol. 2-chloro-2,5-dihydro-5-oxofuran-2-acetate lyase (decyclizing), encoded by WP_003031164.1.
- 2-Chloro-2,5-dihydro-5-oxofuran-2-acetate <=> 3-Chloro-cis,cis-muconate + H+ in the cytosol. (2R)-2-chloro-2,5-dihydro-5-oxofuran-2-acetate lyase (ring-opening), encoded by WP_003031164.1.

Carbon fixation pathways in prokaryotes
- 3-hydroxypropanoyl-CoA(4-) <=> H2O + acryloyl-CoA(4-) in the cytosol. 3-Hydroxypropionyl-CoA hydro-lyase, encoded by (H922_RS23680 or H922_RS11490) or (WP_003034898.1 or H922_RS03800).

Glycine, serine and threonine metabolism
- 2-Aminobut-2-enoate + H2O <=> 2-Oxobutanoate + Ammonium in the cytosol. 2-Aminobut-2-enoate aminohydrolase (spontaneous), encoded by H922_RS08555.

Ether lipid metabolism
- Acyl coenzyme A + 1-Alkenylglycerophosphocholine <=> Choline plasmalogen + CoA + H+ in the cytosol. Acyl-CoA:1-O-alk-1-enyl-glycero-3-phosphocholine 2-O-acyltransferase, encoded by WP_003024131.1.

Atrazine degradation
- Biuret + H2O <=> Allophanate + Ammonium in the cytosol. biuret amidohydrolase, encoded by H922_RS07275 or def.
- Biuret + H2O + H+ <=> CO2 + Ammonium + Urea in the cytosol. Biuret amidohydrolase, encoded by def or H922_RS07275.

Transport, extracellular
- Benzamide [extracellular space] <=> Benzamide [periplasm]. Benzamide diffusion extracellular to periplasm, no gene assigned.

C5-branched dibasic acid metabolism
- (3S)-Citryl-CoA <=> Acetyl-CoA + H+ + Oxaloacetate in the cytosol. (3S)-citryl-CoA oxaloacetate-lyase (acetyl-CoA-forming), encoded by H922_RS02255 or WP_003036263.1.

Oxidative phosphorylation
- 2 Ferrocytochrome C + Hydrogen peroxide + 2 H+ => 2 Ferricytochrome c + 2 H2O in the cytosol. Cytochrome c peroxidase (EC 1.11.1.5), encoded by WP_003023339.1.
- H2O + Diphosphate => H+ + 2 phosphate in the cytosol. Inorganic Diphosphatase (EC 3.6.1.1), encoded by H922_RS21100 or (H922_RS21450 or H922_RS13640 or ppa) or nudF.

Biosynthesis of siderophore group nonribosomal peptides
- H2O + Isochorismate => 2,3-Dihydro-2,3-dihydroxybenzoate + Pyruvate in the cytosol. isochorismatase (EC 3.3.2.1), encoded by H922_RS18495 or JMV71_RS17180.
- 2,3-Dihydro-2,3-dihydroxybenzoate + NAD+ <=> 2,3-Dihydroxybenzoate + H+ + NADH in the cytosol. 2,3-dihydro-2,3-dihydroxybenzoate dehydrogenase (EC 1.3.1.28), encoded by H922_RS18490.

Nicotine degradation
- 2,6-Dihydroxypseudooxynicotine + H2O <=> 2,6-Dihydroxypyridine + 4-Methylaminobutyrate + H+ in the cytosol. 2,6-dihydroxypseudooxynicotine hydrolase, encoded by H922_RS09075.
- 2,3-Dimethylmalate <=> Propionate + Pyruvate in the cytosol. 2,3-Dimethylmalate pyruvate-lyase, encoded by menB.

Diterpenoid biosynthesis
- 2-Oxoglutarate + Gibberellin A9 + O2 <=> CO2 + Gibberellin A4 + Succinate in the cytosol. (Gibberellin-9),2-oxoglutarate:oxygen oxidoreductase (3beta-hydroxylating), encoded by tauD.
- 2-Oxoglutarate + Gibberellin 20 + O2 => CO2 + Gibberellin 1 + Succinate in the cytosol. (Gibberellin-20),2-oxoglutarate:oxygen oxidoreductase (3beta-hydroxylating), encoded by tauD.

Heparan sulfate degradation
- H2O + Lactulose => D-Fructose + D-Galactose in the cytosol. B-galactosidase (Lactulose), encoded by 1297584.3.796_12.peg.

tRNA Charging
- L-Glutamyl-tRNA(Glu) + H+ + NADPH => L-Glutamate 1-semialdehyde + NADP+ + tRNA (Glu) in the cytosol. glutamyl-tRNA reductase (EC 1.2.1.70), encoded by H922_RS20320 or hemA.
- ATP + L-glutamate + tRNA (Glu) => AMP + L-Glutamyl-tRNA(Glu) + Diphosphate in the cytosol. Glutamyl-tRNA synthetase (EC 6.1.1.17), encoded by H922_RS11255.

Inorganic ion metabolism
- Mercury + NADP+ <=> H+ + Hg2+ + NADPH in the cytosol. Hg:NADP+ oxidoreductase, encoded by H922_RS09200.

Glycosphingolipid metabolism
- gibberellin A1(1-) + H2O => GA2 + D-Galactose in the cytosol. Beta-Galactosidase (EC 3.2.1.23), encoded by H922_RS19780.

Arachidonic acid metabolism
- 5(S)-HPETE(1-) + 2 Reduced glutathione => 5(S)-HETE + Oxidized glutathione + H2O in the cytosol. Glutathione Peroxidase (EC 1.11.1.9), encoded by WP_008323930.1 or JMV71_RS13085 or H922_RS08405 or WP_008323932.1 or JMV71_RS13590.

Bile acid synthesis
- 3a,7a-Dihydroxy-5b-24-oxocholestanoyl-CoA + CoA => chenodeoxycholoyl coenzyme a + Propanoyl-CoA in the cytosol. Propanoyl Coenzyme A C-Acyltransferase cytosolic, encoded by H922_RS19790 or WP_003021330.1.
- NAD+ + 5beta-cholestane-3alpha,7alpha,26-triol <=> H+ + NADH + 3alpha,7alpha-dihydroxy-5beta-cholestan-26-al in the cytosol. Alcohol Dehydrogenase Bile Acid Biosynthesis, encoded by WP_003029295.1 or H922_RS13395 or WP_003020471.1 or H922_RS15950 or H922_RS20895 or H922_RS20455 or WP_003025878.1.

Histone phosphorylation
- Protein serine <=> [Protein]-D-serine in the cytosol. [Protein]-L-serine epimerase, encoded by H922_RS10670 or WP_003028870.1.
- ATP + Protein histidine => ADP + H+ + Protein N-pros-phosphohistidine in the cytosol. ATP:protein-L-histidine N(pi)-phosphotransferase, encoded by H922_RS14920 or H922_RS11695 or WP_003030191.1 or WP_003028092.1.

Limonene and pinene degradation
- cis-2-Methyl-5-isopropylhexa-2,5-dienal + H2O + NAD+ <=> cis-2-Methyl-5-isopropylhexa-2,5-dienoic acid + 2 H+ + NADH in the cytosol. cis-2-Methyl-5-isopropylhexa-2,5-dienal dehydrogenase, encoded by H922_RS17235 or WP_003028144.1 or WP_003023482.1.
- H2O + NAD+ + trans-2-Methyl-5-isopropylhexa-2,5-dienal <=> 2 H+ + NADH + trans-2-Methyl-5-isopropylhexa-2,5-dienoic acid in the cytosol. trans-2-Methyl-5-isopropylhexa-2,5-dienal dehydrogenase, encoded by WP_003028144.1 or WP_003023482.1 or H922_RS17235.

D-Arginine and D-ornithine metabolism
- Ornithine <=> D-ornithinium(1+) in the cytosol. Ornithine racemase, encoded by H922_RS11490 or H922_RS23680.

Oxalate metabolism
- ATP + CoA + H+ + oxalate(2-) <=> AMP + oxalyl-CoA + Diphosphate in the cytosol. Oxalate:CoA ligase (AMP-forming) (EC 6.2.1.8), encoded by WP_003030265.1 or H922_RS09105.

Cyanoamino acid metabolism
- (Z)-Phenylacetaldehyde oxime <=> Benzyl cyanide + H2O in the cytosol. (Z)-phenylacetaldehyde-oxime hydro-lyase, encoded by H922_RS21120 or alr or H922_RS20095 or WP_003031716.1 or H922_RS06380 or WP_003020922.1.

CoA catabolism
- H2O + pantetheine => cysteaminium + (R)-Pantothenate in the cytosol. (R)-Pantetheine Amidohydrolase (EC 3.5.1.92), encoded by H922_RS08260 or WP_003030631.1.
- N-[(R)-pantothenoyl]-L-cysteinate + ATP <=> N-((R)-4-Phosphopantothenoyl)-L-cysteine + ADP + H+ in the cytosol. ATP:Pantothenate 4-Phosphotransferase (EC 2.7.1.33), encoded by H922_RS07495.

Lipoate metabolism
- ATP + Lipoate <=> lipoyl-AMP(1-) + Diphosphate in the cytosol. RE1944 (EC 2.3.1.65), encoded by H922_RS22270 or H922_RS22265.

Phosphatidylinositol phosphate metabolism
- H2O + 1-phosphatidyl-1D-myo-inositol 3-phosphate(3-) <=> 1-phosphatidyl-1D-myo-inositol(1-) + phosphate in the cytosol. RE3270C, encoded by WP_003030602.1.

Isoquinoline alkaloid biosynthesis
- 1,2-Dehydroreticulinium + NADPH <=> NADP+ + (R)-Reticuline in the cytosol. (R)-reticuline:NADP+ oxidoreductase, encoded by H922_RS18960.
- S-Adenosyl-L-methionine + Phospholipid olefinic fatty acid <=> S-Adenosyl-L-homocysteine + H+ + Phospholipid methylene fatty acid in the cytosol. S-Adenosyl-L-methionine:unsaturated-phospholipid methyltransferase, encoded by H922_RS23615.

Carbon fixation in photosynthetic organisms
- H2O + Sedoheptulose 1,7-bisphosphate => phosphate + Sedoheptulose 7-phosphate in the cytosol. Sedoheptulose 1,7-bisphosphate 1-phosphohydrolase, encoded by WP_003035928.1 or H922_RS09295.

Selenoamino acid metabolism
- H2O + Se-Adenosylselenohomocysteine => Adenosine + Selenohomocysteine in the cytosol. Se-Adenosylselenohomocysteine Hydrolase (EC 3.3.1.1), encoded by JMV71_RS17180.
- ATP + H2O + Selenide => AMP + phosphate + Selenophosphate in the cytosol. Selenophosphate Synthase (EC 2.7.9.3), encoded by H922_RS08165 or WP_003023495.1.